Cardiolipin Biosynthesis CL(22:6(4Z,7Z,10Z,13Z,16Z,19Z)/16:0/18:2(9Z,12Z)/22:5(7Z,10Z,13Z,16Z,19Z)) (SMP0313933)

Organism: Mus musculus
Category: Metabolite Pathway / Metabolic

Summary
Cardiolipin (CL) is an important component of the inner mitochondrial membrane where it constitutes about 20% of the total lipid composition. It is essential for the optimal function of numerous enzymes that are involved in mitochondrial energy metabolism (Wikipedia). Cardiolipin biosynthesis occurs mainly in the mitochondria, but there also exists an alternative synthesis route for CDP-diacylglycerol that takes place in the endoplasmic reticulum. This second route may supplement this pathway. All membrane-localized enzymes are coloured dark green in the image. First, dihydroxyacetone phosphate (or glycerone phosphate) from glycolysis is used by the cytosolic enzyme glycerol-3-phosphate dehydrogenase [NAD(+)] to synthesize sn-glycerol 3-phosphate. Second, the mitochondrial outer membrane enzyme glycerol-3-phosphate acyltransferase esterifies an acyl-group to the sn-1 position of sn-glycerol 3-phosphate to form 1-acyl-sn-glycerol 3-phosphate (lysophosphatidic acid or LPA). Third, the enzyme 1-acyl-sn-glycerol-3-phosphate acyltransferase converts LPA into phosphatidic acid (PA or 1,2-diacyl-sn-glycerol 3-phosphate) by esterifying an acyl-group to the sn-2 position of the glycerol backbone. PA is then transferred to the inner mitochondrial membrane to continue cardiolipin synthesis. Fourth, magnesium-dependent phosphatidate cytidylyltransferase catalyzes the conversion of PA into CDP-diacylglycerol. Fifth, CDP-diacylglycerol--glycerol-3-phosphate 3-phosphatidyltransferase synthesizes phosphatidylglycerophosphate (PGP). Sixth, phosphatidylglycerophosphatase and protein-tyrosine phosphatase dephosphorylates PGP to form phosphatidylglycerol (PG). Last, cardiolipin synthase catalyzes the synthesis of cardiolipin by transferring a phosphatidyl group from a second CDP-diacylglycerol to PG. It requires a divalent metal cation cofactor.

References
PMID 3027100, PMID 3755721, PMID 3015943, PMID 1721057, PMID 16682971, PMID 16141072